# Starch and sucrose metabolism - Stenotrophomonas sp. Pemsol
KEGG pathway steo00500
Organism: Stenotrophomonas sp. Pemsol (Prokaryotes > Bacteria > other Gammaproteobacteria > Stenotrophomonas)
Derived from the reference map by orthology, which does not show that the pathway is active here.
Only part of this genome's gene assignments is listed here.
Class: Metabolism > Carbohydrate metabolism

[Reactions]
  D-Glucose 1-phosphate => UDP-glucose. UTP + D-Glucose 1-phosphate <=> Diphosphate + UDP-glucose (R00289, EC 2.7.7.9). Catalysed by UTP--glucose-1-phosphate uridylyltransferase: galU (PEM_06805).
  D-Glucose 1-phosphate <=> D-Glucose 6-phosphate (R08639, EC 5.4.2.2). Catalysed by phosphomannomutase / phosphoglucomutase: PEM_01065.
  D-Glucose 6-phosphate <=> D-Fructose 6-phosphate (R00771, EC 5.3.1.9). Catalysed by glucose-6-phosphate isomerase: PEM_06105.
  alpha,alpha'-Trehalose 6-phosphate => alpha,alpha-Trehalose. alpha,alpha'-Trehalose 6-phosphate + H2O <=> alpha,alpha-Trehalose + Orthophosphate (R02778, EC 3.1.3.12). Catalysed by trehalose 6-phosphate phosphatase: otsB (PEM_13385).
  Cellobiose => D-Glucose. Cellobiose + H2O <=> 2 D-Glucose (R00306, EC 3.2.1.21). Catalysed by beta-glucosidase: PEM_00190.
  Cellodextrin => Cellobiose + D-Glucose. Cellodextrin + (n-2) H2O <=> (n-2) D-Glucose + Cellobiose (R02887, EC 3.2.1.21). Catalysed by beta-glucosidase: PEM_00190.
  Maltose => D-Glucose. Maltose + H2O <=> 2 D-Glucose (R00028, EC 3.2.1.20). Catalysed by alpha-glucosidase: PEM_03585.
  Sucrose => D-Glucose + D-Fructose. Sucrose + H2O <=> D-Fructose + D-Glucose (R00801, EC 3.2.1.20). Catalysed by alpha-glucosidase: PEM_03585.
  D-Fructose => D-Fructose 6-phosphate. ATP + D-Fructose <=> ADP + D-Fructose 6-phosphate (R00760, EC 2.7.1.4). Catalysed by fructokinase: PEM_07340.
  beta-D-Glucoside => D-Glucose. beta-D-Glucoside + H2O <=> D-Glucose + ROH (R03527, EC 3.2.1.21). Catalysed by beta-glucosidase: PEM_00190.
